# Cardiolipin Biosynthesis CL(i-16:0/i-17:0/i-17:0/18:0) (PW550208)

Organism: Mus musculus
Category: Metabolic
Propagated by homology from PW478351

## Description
Cardiolipin (CL) is an important component of the inner mitochondrial membrane where it constitutes about 20% of the total lipid composition. It is essential for the optimal function of numerous enzymes that are involved in mitochondrial energy metabolism (Wikipedia). Cardiolipin biosynthesis occurs mainly in the mitochondria, but there also exists an alternative synthesis route for CDP-diacylglycerol that takes place in the endoplasmic reticulum. This second route may supplement this pathway. All membrane-localized enzymes are coloured dark green in the image. First, dihydroxyacetone phosphate (or glycerone phosphate) from glycolysis is used by the cytosolic enzyme glycerol-3-phosphate dehydrogenase [NAD(+)] to synthesize sn-glycerol 3-phosphate. Second, the mitochondrial outer membrane enzyme glycerol-3-phosphate acyltransferase esterifies an acyl-group to the sn-1 position of sn-glycerol 3-phosphate to form 1-acyl-sn-glycerol 3-phosphate (lysophosphatidic acid or LPA). Third, the enzyme 1-acyl-sn-glycerol-3-phosphate acyltransferase converts LPA into phosphatidic acid (PA or 1,2-diacyl-sn-glycerol 3-phosphate) by esterifying an acyl-group to the sn-2 position of the glycerol backbone. PA is then transferred to the inner mitochondrial membrane to continue cardiolipin synthesis. Fourth, magnesium-dependent phosphatidate cytidylyltransferase catalyzes the conversion of PA into CDP-diacylglycerol. Fifth, CDP-diacylglycerol--glycerol-3-phosphate 3-phosphatidyltransferase synthesizes phosphatidylglycerophosphate (PGP). Sixth, phosphatidylglycerophosphatase and protein-tyrosine phosphatase dephosphorylates PGP to form phosphatidylglycerol (PG). Last, cardiolipin synthase catalyzes the synthesis of cardiolipin by transferring a phosphatidyl group from a second CDP-diacylglycerol to PG. It requires a divalent metal cation cofactor.

## Reactions among these elements
1. Dihydroxyacetone phosphate + NADH => Glycerol 3-phosphate + NAD; enzyme: Glycerol-3-phosphate dehydrogenase [NAD(+)], cytoplasmic (Gpd1)

## Proteins
Glycerol-3-phosphate dehydrogenase [NAD(+)], cytoplasmic (Gpd1, P13707); Glycerol-3-phosphate dehydrogenase [NAD(+)], cytoplasmic (Gpd1, Q5DTS5); 1-Acyl-sn-glycerol-3-phosphate acyltransferase epsilon (Agpat5, Q9D1E8); 1-acyl-sn-glycerol-3-phosphate acyltransferase epsilon (Agpat5, Q8CGN6); Phosphatidate cytidylyltransferase 2 (Cds2, Q99L43); Phosphatidate cytidylyltransferase 2 (Cds2, Q6NSU1); CDP-diacylglycerol--glycerol-3-phosphate 3-phosphatidyltransferase, mitochondrial (Pgs1, Q8BHF7); CDP-diacylglycerol--glycerol-3-phosphate 3-phosphatidyltransferase, mitochondrial (Pgs1, Q8R4R7); Phosphatidylglycerophosphatase and protein-tyrosine phosphatase 1 (Ptpmt1, Q66GT5); Phosphatidylglycerophosphatase and protein-tyrosine phosphatase 1 (Ptpmt1, Q9D622); Glycerol-3-phosphate acyltransferase; Cardiolipin synthase

## Genes in the diagram
Gpam, Crls1

## Metabolites
CDP-DG(i-16:0/i-17:0); Coenzyme A; Cytidine monophosphate; Cytidine triphosphate; Dihydroxyacetone phosphate; Glycerol 3-phosphate; Hydrogen Ion; Isoheptadecanoyl-CoA; Isohexadecanoyl-CoA; NAD; NADH; PG(16:0/16:0); Phosphate; Pyrophosphate; Water